Ascorbate and aldarate metabolism in Salmonella enterica subsp enterica serovar Typhi str BL196
Subsystem of AGORA2 Salmonella enterica subsp enterica serovar Typhi str BL196, a genome-scale metabolic model of Salmonella enterica subsp enterica serovar Typhi str BL196, version 2.01. It holds 9 reactions and 16 genes.

- 2-Dehydro-3-deoxy-L-pentonate -> 2,5-Dioxopentanoate + H2O in the cytosol. 2-Dehydro-3-deoxy-L-arabinonate hydro-lyase (EC 4.2.1.43), encoded by STBL196_RS0115140 or WP_000048162.1.
- L-ascorbate-6-phosphate + H2O -> 3-keto-L-gulonate-6-phosphate + H+ in the cytosol. L-ascorbate 6-phosphate lactonase (EC 3.1.1.-), encoded by STBL196_RS0107780.
- D-Galactarate -> 5-Dehydro-4-deoxy-D-glucarate + H2O in the cytosol. galactarate dehydratase (EC 4.2.1.42), encoded by (STBL196_RS0117075 or WP_000739136.1) or (WP_000822139.1 or STBL196_RS0122420 or STBL196_RS0111740 or STBL196_RS0111695 or WP_000697846.1).
- 5-Dehydro-4-deoxy-D-glucarate + H+ -> 2,5-Dioxopentanoate + CO2 + H2O in the cytosol. 5-Dehydro-4-deoxy-D-glucarate hydro-lyase (decarboxylating), irreversible, encoded by WP_000565909.1.
- 5-Dehydro-4-deoxy-D-glucarate -> 2-Hydroxy-3-oxopropanoate + Pyruvate in the cytosol. 5-dehydro-4-deoxyglucarate aldolase (EC 4.1.2.20), encoded by STBL196_RS0117080.
- 2-Hydroxy-3-oxopropanoate + Pyruvate <-> 2-Dehydro-3-deoxy-D-glucarate in the cytosol. 2-dehydro-3-deoxyglucarate aldolase (EC 4.1.2.20), encoded by STBL196_RS0117080.
- D-glucarate(2-) -> 5-Dehydro-4-deoxy-D-glucarate + H2O in the cytosol. glucarate dehydratase (EC 4.2.1.40), encoded by WP_071525169.1 or STBL196_RS0102380 or WP_000107118.1.
- D-glucarate(2-) -> 2-Dehydro-3-deoxy-D-glucarate + H2O in the cytosol. D-glucarate hydro-lyase (EC 4.2.1.40), encoded by WP_000107118.1 or STBL196_RS0102380 or WP_071525169.1.
- L-gulono-1,4-lactone + H2O <-> L-gulonate + H+ in the cytosol. L-Gulono-1,4-lactone lactonohydrolase, encoded by WP_000560526.1.